One subsystem of GCF_019125695.1 (pascalaldo/bigg_models_data), a genome-scale metabolic model of an organism or community that the file does not name: 28 reactions and 51 genes.
The model file names no subsystems; reactions are grouped by the subsystem or pathway that their identifiers have in BiGG, VMH, KEGG or MetaCyc, so a group may be only a fragment of its pathway.

1. Acetaldehyde reversible transport
   Acetaldehyde [extracellular space] <-> Acetaldehyde [cytosol]
   Genes: none (spontaneous)

2. N-acetyl-D-mannosamine transport via PTS
   N-Acetyl-D-mannosamine [extracellular space] + Phosphoenolpyruvate [cytosol] -> N-Acetyl-D-mannosamine 6-phosphate [cytosol] + Pyruvate [cytosol]
   Genes: CLOINNGCF_019125695_00835 or (CLOINNGCF_019125695_12445 and CLOINNGCF_019125695_18840)

3. L alanine reversible transport via proton symport
   L-Alanine [extracellular space] + H+ [extracellular space] -> L-Alanine [cytosol] + H+ [cytosol]
   Genes: CLOINNGCF_019125695_06705 or CLOINNGCF_019125695_11250

4. Alanine-Sodium symporter
   L-Alanine [extracellular space] + Sodium [extracellular space] -> L-Alanine [cytosol] + Sodium [cytosol]
   Genes: CLOINNGCF_019125695_06705 or CLOINNGCF_019125695_11250

5. Biotin uptake
   Biotin [extracellular space] + H+ [extracellular space] -> Biotin [cytosol] + H+ [cytosol]
   Genes: CLOINNGCF_019125695_19650

6. Benzoate transport (diffusion)
   Benzoate [extracellular space] <-> Benzoate [cytosol]
   Genes: none (spontaneous)

7. CO2 transporter via diffusion
   CO2 [extracellular space] <-> CO2 [cytosol]
   Genes: none (spontaneous)

8. Deoxyribose transport via ABC system
   ATP [cytosol] + Deoxyribose [extracellular space] + H2O [cytosol] -> ADP [cytosol] + Deoxyribose [cytosol] + H+ [cytosol] + Phosphate [cytosol]
   Genes: CLOINNGCF_019125695_05400 and CLOINNGCF_019125695_20105

9. Iron  II  transport
   Fe2+ [extracellular space] -> Fe2+ [cytosol]
   Genes: CLOINNGCF_019125695_00795 or CLOINNGCF_019125695_00800 or CLOINNGCF_019125695_00805 or CLOINNGCF_019125695_04600 or CLOINNGCF_019125695_06225 or CLOINNGCF_019125695_06690 or CLOINNGCF_019125695_08220 or CLOINNGCF_019125695_09475 or CLOINNGCF_019125695_09480

10. Fructose transport via PEP:Pyr PTS (f6p generating)
   D-Fructose [extracellular space] + Phosphoenolpyruvate [cytosol] -> D-Fructose 6-phosphate [cytosol] + Pyruvate [cytosol]
   Genes: CLOINNGCF_019125695_12940 or (CLOINNGCF_019125695_16090 and CLOINNGCF_019125695_16095) or (CLOINNGCF_019125695_20175 and CLOINNGCF_019125695_20180) or (CLOINNGCF_019125695_04560 and CLOINNGCF_019125695_07510 and CLOINNGCF_019125695_07515) or (CLOINNGCF_019125695_11600 and CLOINNGCF_019125695_13915 and CLOINNGCF_019125695_16065) or (CLOINNGCF_019125695_00915 and CLOINNGCF_019125695_00925 and CLOINNGCF_019125695_00930 and CLOINNGCF_019125695_00935) or (CLOINNGCF_019125695_02740 and CLOINNGCF_019125695_08505 and CLOINNGCF_019125695_12340 and CLOINNGCF_019125695_16155) or (CLOINNGCF_019125695_09065 and CLOINNGCF_019125695_13415 and CLOINNGCF_019125695_13760 and CLOINNGCF_019125695_13765)

11. Glycine reversible transport via proton symport
   Glycine [extracellular space] + H+ [extracellular space] -> Glycine [cytosol] + H+ [cytosol]
   Genes: CLOINNGCF_019125695_06705

12. Guanine transport
   Guanine [extracellular space] <-> Guanine [cytosol]
   Genes: CLOINNGCF_019125695_03875

13. Guanine reversible transport via proton symport
   Guanine [extracellular space] + H+ [extracellular space] -> Guanine [cytosol] + H+ [cytosol]
   Genes: CLOINNGCF_019125695_06795

14. H2O transport via diffusion
   H2O [extracellular space] <-> H2O [cytosol]
   Genes: none (spontaneous)

15. Hypoxanthine reversible transport via proton symport
   H+ [extracellular space] + Hypoxanthine [extracellular space] -> H+ [cytosol] + Hypoxanthine [cytosol]
   Genes: CLOINNGCF_019125695_06795

16. Potassium reversible transport  via proton symport
   H+ [extracellular space] + Potassium [extracellular space] -> H+ [cytosol] + Potassium [cytosol]
   Genes: CLOINNGCF_019125695_15310

17. Maltose transport in via proton symport
   H+ [extracellular space] + Maltose [extracellular space] -> H+ [cytosol] + Maltose [cytosol]
   Genes: CLOINNGCF_019125695_00450

18. D mannose transport in via proton symport
   H+ [extracellular space] + D-Mannose [extracellular space] -> H+ [cytosol] + D-Mannose [cytosol]
   Genes: CLOINNGCF_019125695_00450

19. Ammonia reversible transport
   Ammonium [extracellular space] <-> Ammonium [cytosol]
   Genes: CLOINNGCF_019125695_05590

20. Heme transport
   Protoheme [extracellular space] <-> Protoheme [cytosol]
   Genes: CLOINNGCF_019125695_19950

21. Spermidine transport in via proton antiport
   H+ [extracellular space] + Spermidine [cytosol] -> H+ [cytosol] + Spermidine [extracellular space]
   Genes: CLOINNGCF_019125695_10945

22. Sucrose transport in via proton symport
   H+ [extracellular space] + Sucrose [extracellular space] -> H+ [cytosol] + Sucrose [cytosol]
   Genes: CLOINNGCF_019125695_00450

23. Thymine reversible transport via facilated diffusion
   Thymine [extracellular space] <-> Thymine [cytosol]
   Genes: CLOINNGCF_019125695_03875

24. Uracil transport via facilated diffusion
   Uracil [extracellular space] <-> Uracil [cytosol]
   Genes: CLOINNGCF_019125695_03875

25. D xylose reversible transport
   D-Xylose [extracellular space] <-> D-Xylose [cytosol]
   Genes: CLOINNGCF_019125695_08445 and CLOINNGCF_019125695_15980 and CLOINNGCF_019125695_15985 and CLOINNGCF_019125695_20890

Boundary reactions, extracellular space, both ways: L Arabinitol.

Boundary reactions, cytosol, both ways: D-Aspartate; 4-Aminobutanal.

Genes: CLOINNGCF_019125695_00835, CLOINNGCF_019125695_12445, CLOINNGCF_019125695_18840, CLOINNGCF_019125695_06705, CLOINNGCF_019125695_11250, CLOINNGCF_019125695_19650, CLOINNGCF_019125695_05400, CLOINNGCF_019125695_20105, CLOINNGCF_019125695_00795, CLOINNGCF_019125695_00800, CLOINNGCF_019125695_00805, CLOINNGCF_019125695_04600, CLOINNGCF_019125695_06225, CLOINNGCF_019125695_06690, CLOINNGCF_019125695_08220, CLOINNGCF_019125695_09475, CLOINNGCF_019125695_09480, CLOINNGCF_019125695_12940, CLOINNGCF_019125695_16090, CLOINNGCF_019125695_16095, CLOINNGCF_019125695_20175, CLOINNGCF_019125695_20180, CLOINNGCF_019125695_04560, CLOINNGCF_019125695_07510, CLOINNGCF_019125695_07515, CLOINNGCF_019125695_11600, CLOINNGCF_019125695_13915, CLOINNGCF_019125695_16065, CLOINNGCF_019125695_00915, CLOINNGCF_019125695_00925, CLOINNGCF_019125695_00930, CLOINNGCF_019125695_00935, CLOINNGCF_019125695_02740, CLOINNGCF_019125695_08505, CLOINNGCF_019125695_12340, CLOINNGCF_019125695_16155, CLOINNGCF_019125695_09065, CLOINNGCF_019125695_13415, CLOINNGCF_019125695_13760, CLOINNGCF_019125695_13765, CLOINNGCF_019125695_03875, CLOINNGCF_019125695_06795, CLOINNGCF_019125695_15310, CLOINNGCF_019125695_00450, CLOINNGCF_019125695_05590, CLOINNGCF_019125695_19950, CLOINNGCF_019125695_10945, CLOINNGCF_019125695_08445, CLOINNGCF_019125695_15980, CLOINNGCF_019125695_15985, CLOINNGCF_019125695_20890

Subsystem: Transport, extracellular